AGORA 1.03 Bacteroides finegoldii DSM 17565: Fructose and mannose metabolism
Organism: Bacteroides finegoldii DSM 17565
14 reactions and 15 genes.

reaction | equation | compartment | EC | gene rule | PMID
D-Fructose 1-Phosphate D-Glyceraldehyde-3-Phosphate-Lyase | D-Fructose 1-phosphate <-> Dihydroxyacetone phosphate + D-Glyceraldehyde | cytosol | 4.1.2.13 | 483215.6.peg.3373 | -
L-fuculose 1-phosphate aldolase | L-Fuculose 1-phosphate <-> Dihydroxyacetone phosphate + (S)-lactaldehyde | cytosol | 4.1.2.17 | 483215.6.peg.1655 | -
Rhamnulose-1-phosphate aldolase | L-Rhamnulose 1-phosphate <-> Dihydroxyacetone phosphate + (S)-lactaldehyde | cytosol | 4.1.2.19 | 483215.6.peg.2600 | -
L-fucose isomerase | L-fucose <-> L-fuculose | cytosol | 5.3.1.3 | 483215.6.peg.1656 | -
L-fuculokinase | ATP + L-fuculose -> ADP + L-Fuculose 1-phosphate + H+ | cytosol | 2.7.1.51 | 483215.6.peg.1654 | -
GDP-L-Fucose Synthase | GDP-4-dehydro-6-deoxy-alpha-D-mannose(2-) + H+ + NADPH -> GDP-L-fucose(2-) + NADP+ | cytosol | 1.1.1.271 | 483215.6.peg.2311 | -
Hexokinase (D-Mannose:ATP) | ATP + D-Mannose -> ADP + H+ + D-Mannose 6-phosphate | cytosol | 2.7.1.1, 2.7.1.7 | - | -
Mannose-6-Phosphate Isomerase | D-Mannose 6-phosphate <-> D-Fructose 6-phosphate | cytosol | 5.3.1.8 | 483215.6.peg.2227 | -
Phosphomannomutase | D-Mannose 1-phosphate <-> D-Mannose 6-phosphate | cytosol | 5.4.2.8 | 483215.6.peg.689 | -
Mannose-1-Phosphate Guanylyltransferase (GDP) | GDP + H+ + D-Mannose 1-phosphate -> GDP-alpha-D-mannose(2-) + phosphate | cytosol | 2.7.7.22 | 483215.6.peg.1740 or 483215.6.peg.3233 | -
L-rhamnose isomerase | L-Rhamnose <-> L-Rhamnulose | cytosol | 5.3.1.14 | 483215.6.peg.2602 | -
rhamnulokinase | ATP + L-Rhamnulose -> ADP + H+ + L-Rhamnulose 1-phosphate | cytosol | 2.7.1.5 | 483215.6.peg.2603 | -
xylose isomerase | D-glucose <-> D-Fructose | cytosol | 5.3.1.5 | 483215.6.peg.371 | -
Hexokinase (D-Fructose:ATP) | ATP + D-Fructose -> ADP + D-Fructose 6-phosphate + H+ | cytosol | 2.7.1.1, 2.7.1.4 | 483215.6.peg.334 or 483215.6.peg.847 | -